# Lysine biosynthesis - Stenotrophomonas sp. WZN-1
KEGG pathway sten00300
Organism: Stenotrophomonas sp. WZN-1 (Prokaryotes > Bacteria > other Gammaproteobacteria > Stenotrophomonas)
Genes are placed on KEGG's reference pathway by orthology. The organism may not use every step.
Class: Metabolism > Amino acid metabolism

Lysine biosynthesis, succinyl-DAP pathway, aspartate => lysine (module M00016, complete in this genome):
Step 1: L-Aspartate => 4-Phospho-L-aspartate. ATP + L-Aspartate <=> ADP + 4-Phospho-L-aspartate (R00480, EC 2.7.2.4). Catalysed by bifunctional aspartokinase / homoserine dehydrogenase 1: CCR98_09410; bifunctional diaminopimelate decarboxylase / aspartate kinase: lysA (CCR98_05420).
Step 2: 4-Phospho-L-aspartate => L-Aspartate 4-semialdehyde. L-Aspartate 4-semialdehyde + Orthophosphate + NADP+ <=> 4-Phospho-L-aspartate + NADPH + H+ (R02291, EC 1.2.1.11). Catalysed by aspartate-semialdehyde dehydrogenase: CCR98_14830.
Step 3: L-Aspartate 4-semialdehyde => (2S,4S)-4-Hydroxy-2,3,4,5-tetrahydrodipicolinate. L-Aspartate 4-semialdehyde + Pyruvate <=> (2S,4S)-4-Hydroxy-2,3,4,5-tetrahydrodipicolinate + H2O (R10147, EC 4.3.3.7). Catalysed by 4-hydroxy-tetrahydrodipicolinate synthase: CCR98_08275, CCR98_09320.
Step 4: (2S,4S)-4-Hydroxy-2,3,4,5-tetrahydrodipicolinate => 2,3,4,5-Tetrahydrodipicolinate. 2,3,4,5-Tetrahydrodipicolinate + NAD+ + H2O <=> (2S,4S)-4-Hydroxy-2,3,4,5-tetrahydrodipicolinate + NADH + H+ (R04198, EC 1.17.1.8). Catalysed by 4-hydroxy-tetrahydrodipicolinate reductase: CCR98_09715. Alternatively: 2,3,4,5-Tetrahydrodipicolinate + NADP+ + H2O <=> (2S,4S)-4-Hydroxy-2,3,4,5-tetrahydrodipicolinate + NADPH + H+ (R04199, EC 1.17.1.8). Catalysed by 4-hydroxy-tetrahydrodipicolinate reductase: CCR98_09715.
Step 5: 2,3,4,5-Tetrahydrodipicolinate => N-Succinyl-2-L-amino-6-oxoheptanedioate. Succinyl-CoA + 2,3,4,5-Tetrahydrodipicolinate + H2O <=> CoA + N-Succinyl-2-L-amino-6-oxoheptanedioate (R04365, EC 2.3.1.117). Catalysed by 2,3,4,5-tetrahydropyridine-2,6-dicarboxylate N-succinyltransferase: dapD (CCR98_06780).
Step 6: N-Succinyl-2-L-amino-6-oxoheptanedioate <=> N-Succinyl-LL-2,6-diaminoheptanedioate. N-Succinyl-LL-2,6-diaminoheptanedioate + 2-Oxoglutarate <=> N-Succinyl-2-L-amino-6-oxoheptanedioate + L-Glutamate (R04475, EC 2.6.1.17). Catalysed by acetylornithine/N-succinyldiaminopimelate aminotransferase: CCR98_17100.
Step 7: N-Succinyl-LL-2,6-diaminoheptanedioate => LL-2,6-Diaminoheptanedioate. N-Succinyl-LL-2,6-diaminoheptanedioate + H2O <=> Succinate + LL-2,6-Diaminoheptanedioate (R02734, EC 3.5.1.18). Catalysed by succinyl-diaminopimelate desuccinylase: dapE (CCR98_06795).
Step 8: LL-2,6-Diaminoheptanedioate <=> meso-2,6-Diaminoheptanedioate (R02735, EC 5.1.1.7). Catalysed by diaminopimelate epimerase: CCR98_18045.
Step 9: meso-2,6-Diaminoheptanedioate => L-Lysine. meso-2,6-Diaminoheptanedioate <=> L-Lysine + CO2 (R00451, EC 4.1.1.20). Catalysed by bifunctional diaminopimelate decarboxylase / aspartate kinase: lysA.

Further reactions:
- meso-2,6-Diaminoheptanedioate => UDP-N-acetylmuramoyl-L-alanyl-gamma-D-glutamyl-meso-2,6-diaminopimelate. ATP + UDP-N-acetylmuramoyl-L-alanyl-D-glutamate + meso-2,6-Diaminoheptanedioate <=> ADP + Orthophosphate + UDP-N-acetylmuramoyl-L-alanyl-gamma-D-glutamyl-meso-2,6-diaminopimelate (R02788, EC 6.3.2.13). Catalysed by UDP-N-acetylmuramoyl-L-alanyl-D-glutamate--2,6-diaminopimelate ligase: CCR98_03335.
- UDP-N-acetylmuramoyl-L-alanyl-gamma-D-glutamyl-meso-2,6-diaminopimelate => UDP-N-acetylmuramoyl-L-alanyl-D-glutamyl-6-carboxy-L-lysyl-D-alanyl-D-alanine. ATP + UDP-N-acetylmuramoyl-L-alanyl-gamma-D-glutamyl-meso-2,6-diaminopimelate + D-Alanyl-D-alanine <=> ADP + Orthophosphate + UDP-N-acetylmuramoyl-L-alanyl-D-glutamyl-6-carboxy-L-lysyl-D-alanyl-D-alanine (R04617, EC 6.3.2.10). Catalysed by UDP-N-acetylmuramoyl-tripeptide--D-alanyl-D-alanine ligase: CCR98_03340.
- L-Homoserine <=> L-Aspartate 4-semialdehyde. L-Homoserine + NAD+ <=> L-Aspartate 4-semialdehyde + NADH + H+ (R01773, EC 1.1.1.3). Catalysed by homoserine dehydrogenase: CCR98_15860; bifunctional aspartokinase / homoserine dehydrogenase 1: CCR98_09410.
- L-Homoserine <=> L-Aspartate 4-semialdehyde. L-Homoserine + NADP+ <=> L-Aspartate 4-semialdehyde + NADPH + H+ (R01775, EC 1.1.1.3). Catalysed by homoserine dehydrogenase: CCR98_15860; bifunctional aspartokinase / homoserine dehydrogenase 1: CCR98_09410.

Modules complete in this genome:
- Lysine biosynthesis, succinyl-DAP pathway, aspartate => lysine (M00016)
